# Pentose and glucuronate interconversions - Rhodopseudomonas palustris TIE-1
KEGG pathway rpt00040
Organism: Rhodopseudomonas palustris TIE-1 (Prokaryotes > Bacteria > Alphaproteobacteria > Rhodopseudomonas)
The steps and any description are KEGG's general ones. This genome's genes are matched to them by orthology.
Class: Metabolism > Carbohydrate metabolism

Reactions
- UDP-glucose <=> UDP-glucuronate. UDP-glucose + H2O + 2 NAD+ <=> UDP-glucuronate + 2 NADH + 2 H+ (R00286, EC 1.1.1.22). Catalysed by UDPglucose 6-dehydrogenase: Rpal_4548.
- D-Glucose 1-phosphate => UDP-glucose. UTP + D-Glucose 1-phosphate <=> Diphosphate + UDP-glucose (R00289, EC 2.7.7.9). Catalysed by UTP--glucose-1-phosphate uridylyltransferase: Rpal_0955.
- D-Xylonate <=> 2-Dehydro-3-deoxy-D-xylonate. D-Xylonate <=> 2-Dehydro-3-deoxy-D-xylonate + H2O (R02429, EC 4.2.1.82). Catalysed by xylonate dehydratase: Rpal_3962.
- D-Ribulose 5-phosphate <=> D-Xylulose 5-phosphate (R01529, EC 5.1.3.1). Catalysed by ribulose-phosphate 3-epimerase: Rpal_4340.
